output_orthofinder_from_ec042 (PaulineGHG/aucomana): fructoselysine and psicoselysine degradation
Organism: an organism or community that the file does not name
3 reactions and 3 genes.

- N6-(D-fructosyl)-L-lysine ⇌ N6-(D-psicosyl)-L-lysine in the cytosol. fructoselysine 3-epimerase, encoded by ECIAI1_3511.
- ATP + N6-(D-fructosyl)-L-lysine → ADP + N6-(6-phospho-D-fructosyl)-L-lysine + H+ in the cytosol. fructoselysine kinase, encoded by ECIAI1_3512.
- N6-(6-phospho-D-fructosyl)-L-lysine + H2O → β-D-glucose 6-phosphate + L-lysine in the cytosol. fructoselysine 6-phosphate deglycase, encoded by ECIAI1_3510.

Genes: ECIAI1_3511, ECIAI1_3512, ECIAI1_3510